Citrate cycle (TCA cycle) in Anaerolinea thermophila (strain DSM 14523 / JCM 11388 / NBRC 100420 / UNI-1)
Subsystem of Path2Models BMID000000140949, a genome-scale metabolic model of Anaerolinea thermophila (strain DSM 14523 / JCM 11388 / NBRC 100420 / UNI-1). It holds 26 reactions and 38 genes.
The model assigns no subsystems; reactions are grouped by the KEGG pathway of their KEGG reaction, so a group may be only a fragment of its pathway. Arrows are two-way because the pipeline did not curate directions.

1. oxalosuccinate carboxy-lyase (2-oxoglutarate-forming) (MNXR5404_i), EC 1.1.1.41, 1.1.1.42, 4.1.1.-
   H(+) + oxalatosuccinate(3-) <-> CO(2) + 2-oxoglutarate  (intracellular)
   Genes: ANT_03940 or MetaCyc_GH0F_840_MONOMER or MetaCyc_GH0F_404_MONOMER

2. 2-oxoglutarate:ferredoxin oxidoreductase (decarboxylating) (MNXR3972_i), EC 1.2.7.3
   2 H(+) + CO(2) + 2 reduced ferredoxin + succinyl-CoA(5-) <-> CoA + 2 oxidized ferredoxin + 2-oxoglutarate  (intracellular)
   Genes: ANT_04490 or ANT_04500 or ANT_04510 or ANT_04520 or ANT_18140 or ANT_18150 or ANT_00050

3. Isocitrate:NAD+ oxidoreductase (decarboxylating) (MNXR31728_i), EC 1.1.1.286, 1.1.1.41
   NAD(+) + isocitrate(3-) <-> NADH(2-) + CO(2) + 2-oxoglutarate  (intracellular)
   Genes: ANT_03940

4. R00621 (MNXR59171_i), EC 1.2.4.2
   2 H(+) + 2-oxoglutarate + Thiamine diphosphate <-> CO(2) + 3-Carboxy-1-hydroxypropyl-ThPP  (intracellular)
   Genes: ANT_00050 or ANT_04490 or ANT_04500 or ANT_04510 or ANT_04520 or ANT_18140 or ANT_18150

5. R03316 (MNXR59473_i), EC 1.2.4.2
   [Dihydrolipoyllysine-residue succinyltransferase] S-succinyldihydrolipoyllysine + Thiamine diphosphate <-> 3-Carboxy-1-hydroxypropyl-ThPP + Enzyme N6-(lipoyl)lysine  (intracellular)
   Genes: ANT_00050 or ANT_04490 or ANT_04500 or ANT_04510 or ANT_04520 or ANT_18140 or ANT_18150

6. R03270 (MNXR59470_i), EC 1.2.4.1
   H(+) + [Dihydrolipoyllysine-residue acetyltransferase] S-acetyldihydrolipoyllysine + Thiamine diphosphate <-> 2-Hydroxyethyl-ThPP + Enzyme N6-(lipoyl)lysine  (intracellular)
   Genes: ANT_14260 or ANT_14270 or ANT_00050 or ANT_14280

7. pyruvate:thiamin diphosphate acetaldehydetransferase (decarboxylating) (MNXR59103_i), EC 1.2.4.1, 2.2.1.6, 4.1.1.1
   H(+) + H(+) + pyruvate + Thiamine diphosphate <-> CO(2) + 2-Hydroxyethyl-ThPP  (intracellular)
   Genes: ANT_14260 or ANT_14270 or ANT_03260 or ANT_03270 or ANT_00050 or ANT_14280 or MetaCyc_GH0F_1454_MONOMER or MetaCyc_GH0F_1455_MONOMER

8. ATP:oxaloacetate carboxy-lyase (transphosphorylating;phosphoenolpyruvate-forming) (MNXR4383_i), EC 4.1.1.49
   CO(2) + ADP + phosphoenolpyruvate <-> ATP + oxaloacetate  (intracellular)
   Genes: ANT_14590 or MetaCyc_GH0F_1487_MONOMER

9. acetyl-CoA:oxaloacetate C-acetyltransferase (thioester-hydrolysing) (MNXR1298_i), EC 2.3.3.1, 2.3.3.3, 4.1.3.7
   H2O + acetyl-CoA(4-) + oxaloacetate <-> H(+) + CoA + citrate  (intracellular)
   Genes: ANT_12180 or MetaCyc_GH0F_1240_MONOMER

10. citrate hydro-lyase (cis-aconitate-forming) (MNXR443_i), EC 4.2.1.3, 4.2.1.4
   H2O + cis-aconitate(3-) <-> citrate  (intracellular)
   Genes: ANT_12140 or MetaCyc_GH0F_1236_MONOMER

11. acetyl-CoA:oxaloacetate C-acetyltransferase [(pro-S)-carboxymethyl-forming, ADP-phosphorylating] (MNXR389_i), EC 2.3.3.8, 4.1.3.6
   CoA + citrate + ATP <-> acetyl-CoA(4-) + oxaloacetate + ADP + phosphate  (intracellular)
   Genes: ANT_12180

12. acetyl-CoA:enzyme N6-(dihydrolipoyl)lysine S-acetyltransferase (MNXR15075_i), EC 2.3.1.12
   dihydrolipoylprotein + acetyl-CoA(4-) <-> CoA + [Dihydrolipoyllysine-residue acetyltransferase] S-acetyldihydrolipoyllysine  (intracellular)
   Genes: ANT_14280 or ANT_00050 or ANT_14260 or ANT_14270

13. pyruvate:ferredoxin 2-oxidoreductase (CoA-acetylating) (MNXR56605_i), EC 1.2.7.-, 1.2.7.1
   H(+) + CO(2) + reduced ferredoxin + acetyl-CoA(4-) <-> CoA + oxidized ferredoxin + pyruvate  (intracellular)
   Genes: ANT_28320 or ANT_00050 or ANT_14260 or ANT_14270 or ANT_14280 or MetaCyc_GH0F_2887_MONOMER

14. Pyruvate:carbon-dioxide ligase (ADP-forming) (MNXR4112_i), EC 6.4.1.1
   pyruvate + ATP + bicarbonate <-> H(+) + oxaloacetate + ADP + phosphate  (intracellular)
   Genes: ANT_05830

15. GTP:oxaloacetate carboxy-lyase (adding GTP;phosphoenolpyruvate-forming) (MNXR55831_i), EC 4.1.1.32
   H(+) + oxaloacetate + GTP <-> CO(2) + GDP(2-) + phosphoenolpyruvate  (intracellular)
   Genes: ANT_14590

16. ITP:oxaloacetate carboxy-lyase (adding ITP; phosphoenolpyruvate-forming) (MNXR57656_i), EC 4.1.1.32, 4.1.1.49
   H(+) + CO(2) + phosphoenolpyruvate + IDP <-> ITP(3-) + oxaloacetate  (intracellular)
   Genes: ANT_14590

17. Succinate:CoA ligase (IDP-forming) (MNXR59181_i), EC 6.2.1.4
   H(+) + phosphate + IDP + succinyl-CoA(5-) <-> CoA + succinate(2-) + ITP(3-)  (intracellular)
   Genes: ANT_20570 or ANT_20580

18. Succinate:CoA ligase (ADP-forming) (MNXR4958_i), EC 6.2.1.4, 6.2.1.5
   ADP + phosphate + succinyl-CoA(5-) <-> CoA + succinate(2-) + ATP  (intracellular)
   Genes: ANT_20570 or ANT_20580

19. Succinate:CoA ligase (GDP-forming) (MNXR55927_i), EC 6.2.1.4
   H(+) + CoA + succinate(2-) + GTP <-> GDP(2-) + phosphate + succinyl-CoA(5-)  (intracellular)
   Genes: ANT_20570 or ANT_20580

20. succinyl-CoA:enzyme N6-(dihydrolipoyl)lysine S-succinyltransferase (MNXR15076_i), EC 2.3.1.61
   dihydrolipoylprotein + succinyl-CoA(5-) <-> CoA + [Dihydrolipoyllysine-residue succinyltransferase] S-succinyldihydrolipoyllysine  (intracellular)
   Genes: ANT_00050 or ANT_04490 or ANT_04500 or ANT_04510 or ANT_04520 or ANT_18140 or ANT_18150

21. Succinate:ubiquinone oxidoreductase (MNXR35686_i), EC 1.3.5.1
   succinate(2-) + Ubiquinone <-> Ubiquinol + fumarate(2-)  (intracellular)
   Genes: ANT_22140 or ANT_22150 or ANT_22160 or ANT_22170 or ANT_27570 or ANT_27580 or ANT_27590

22. (S)-malate hydro-lyase (fumarate-forming) (MNXR2338_i), EC 4.2.1.2
   H2O + fumarate(2-) <-> (S)-malate  (intracellular)
   Genes: ANT_30960 or ANT_30970

23. (S)-malate:NAD+ oxidoreductase (MNXR3464_i), EC 1.1.1.299, 1.1.1.37, 1.1.1.38
   H(+) + NADH(2-) + oxaloacetate <-> NAD(+) + (S)-malate  (intracellular)
   Genes: MetaCyc_GH0F_1651_MONOMER

24. enzyme N6-(dihydrolipoyl)lysine:NAD+ oxidoreductase (MNXR60456_i), EC 1.8.1.4
   H(+) + NADH(2-) + Enzyme N6-(lipoyl)lysine <-> dihydrolipoylprotein + NAD(+)  (intracellular)
   Genes: ANT_00050 or ANT_04490 or ANT_04500 or ANT_04510 or ANT_04520 or ANT_18140 or ANT_18150 or ANT_14260 or ANT_14270 or ANT_14280

25. Isocitrate:NADP+ oxidoreductase (MNXR35657_i), EC 1.1.1.42
   H(+) + oxalatosuccinate(3-) + NADPH <-> NADP(+) + isocitrate(3-)  (intracellular)
   Genes: ANT_03940

26. isocitrate hydro-lyase (cis-aconitate-forming) (MNXR30609_i), EC 4.2.1.3
   H2O + cis-aconitate(3-) <-> isocitrate(3-)  (intracellular)
   Genes: ANT_12140